One subsystem of Rhizobium leguminosarum bv. viciae 3841 (ModelSEED/ProjectNotebooks), a genome-scale metabolic model of Rhizobium johnstonii 3841: 3 reactions and 5 genes.
The model file names no subsystems; reactions are grouped by the subsystem or pathway that their identifiers have in BiGG, VMH, KEGG or MetaCyc, so a group may be only a fragment of its pathway.

1. L-Alanine racemase, EC 5.1.1.1
   L-Alanine <=> D-Alanine  (cytosol)
   Genes: peg_1619 or peg_6120

2. D-AlanineD-Alanine ligase (ADP-forming), EC 6.3.2.4
   ATP + 2 D-Alanine => H+ + ADP + Phosphate + Ala-Ala  (cytosol)
   Genes: peg_3410 or peg_2897

3. D-Alanine:2-oxoglutarate aminotransferase, EC 2.6.1.21
   2-Oxoglutarate + D-Alanine <=> D-Glutamate + Pyruvate  (cytosol)
   Genes: peg_2363

Subsystem: D-Alanine metabolism